One subsystem of EMBL GEMs Clostridioides difficile 630, a genome-scale metabolic model of Clostridioides difficile 630: 94 reactions and 12 genes.
The model file names no subsystems; reactions are grouped by the subsystem or pathway that their identifiers have in BiGG, VMH, KEGG or MetaCyc, so a group may be only a fragment of its pathway.

1. 2-acyl-glycerophospho-ethanolamine acyltransferase (n-C12:0)
   2-Acyl-sn-glycero-3-phosphoethanolamine (n-C12:0) + ATP + Dodecanoate (n-C12:0) → AMP + Phosphatidylethanolamine (didodecanoyl, n-C12:0) + Diphosphate  (cytosol)

2. 2-acyl-glycerophospho-ethanolamine acyltransferase (n-C14:0)
   2-Acyl-sn-glycero-3-phosphoethanolamine (n-C14:0) + ATP + Tetradecanoate (n-C14:0) → AMP + Phosphatidylethanolamine (ditetradecanoyl, n-C14:0) + Diphosphate  (cytosol)

3. 2-acyl-glycerophospho-ethanolamine acyltransferase (n-C14:1)
   2-Acyl-sn-glycero-3-phosphoethanolamine (n-C14:1) + ATP + Tetradecenoate (n-C14:1) → AMP + Phosphatidylethanolamine (ditetradec-7-enoyl, n-C14:1) + Diphosphate  (cytosol)

4. 2-acyl-glycerophospho-ethanolamine acyltransferase (n-C16:1)
   2-Acyl-sn-glycero-3-phosphoethanolamine (n-C16:1) + ATP + Hexadecenoate (n-C16:1) → AMP + Phosphatidylethanolamine (dihexadec-9enoyl, n-C16:1) + Diphosphate  (cytosol)

5. 2-acyl-glycerophospho-ethanolamine acyltransferase (n-C18:0), EC 2.3.1.40
   2-Acyl-sn-glycero-3-phosphoethanolamine (n-C18:0) + ATP + Octadecanoate (n-C18:0) → AMP + Phosphatidylethanolamine (dioctadecanoyl, n-C18:0) + Diphosphate  (cytosol)

6. 2-acyl-glycerophospho-ethanolamine acyltransferase (n-C18:1)
   2-Acyl-sn-glycero-3-phosphoethanolamine (n-C18:1) + ATP + Octadecenoate (n-C18:1) → AMP + Phosphatidylethanolamine (dioctadec-11-enoyl, n-C18:1) + Diphosphate  (cytosol)

7. 2-acyl-glycerophospho-glycerol acyltransferase (n-C12:0)
   2-Acyl-sn-glycero-3-phosphoglycerol (n-C12:0) + ATP + Dodecanoate (n-C12:0) → AMP + Phosphatidylglycerol (didodecanoyl, n-C12:0) + Diphosphate  (cytosol)

8. 2-acyl-glycerophospho-glycerol acyltransferase (n-C14:0)
   2-Acyl-sn-glycero-3-phosphoglycerol (n-C14:0) + ATP + Tetradecanoate (n-C14:0) → AMP + Phosphatidylglycerol (ditetradecanoyl, n-C14:0) + Diphosphate  (cytosol)

9. 2-acyl-glycerophospho-glycerol acyltransferase (n-C18:0)
   2-Acyl-sn-glycero-3-phosphoglycerol (n-C18:0) + ATP + Octadecanoate (n-C18:0) → AMP + Phosphatidylglycerol (dioctadecanoyl, n-C18:0) + Diphosphate  (cytosol)

10. 2-acyl-glycerophospho-glycerol acyltransferase (n-C18:1)
   2-Acyl-sn-glycero-3-phosphoglycerol (n-C18:1) + ATP + Octadecenoate (n-C18:1) → AMP + Phosphatidylglycerol (dioctadec-11-enoyl, n-C18:1) + Diphosphate  (cytosol)

11. Acyl-(acyl carrier protein):phosphate acyltransferase (C14:1)
   H+ + Phosphate + Cis-tetradec-7-enoyl-[acyl-carrier protein] (n-C14:1) → Acyl carrier protein + Tetradecanoyl-phosphate (n-C14:1)  (cytosol)

12. Acyl-phosphate:glycerol-3-phosphate acyltransferase (C14:1)
   Glycerol 3-phosphate + Tetradecanoyl-phosphate (n-C14:1) → 1-tetradec-7-enoyl-sn-glycerol 3-phosphate + H+ + Phosphate  (cytosol)
   Genes: YP_001089142.1

13. 1-tetradec-7-enoyl-sn-glycerol 3-phosphate O-acyltransferase (n-C14:1), EC 2.3.1.51
   1-tetradec-7-enoyl-sn-glycerol 3-phosphate + Cis-tetradec-7-enoyl-[acyl-carrier protein] (n-C14:1) → Acyl carrier protein + 1,2-ditetradec-7-enoyl-sn-glycerol 3-phosphate  (cytosol)

14. CDP-diacylglycerol synthetase (n-C14:1), EC 2.7.7.41
   CTP + H+ + 1,2-ditetradec-7-enoyl-sn-glycerol 3-phosphate → CDP-1,2-ditetradec-7-enoylglycerol + Diphosphate  (cytosol)

15. Phosphatidylglycerol synthase (n-C14:1)
   CDP-1,2-ditetradec-7-enoylglycerol + Glycerol 3-phosphate → CMP + H+ + Phosphatidylglycerophosphate (ditetradec-7-enoyl, n-C14:1)  (cytosol)

16. Phosphatidylglycerol phosphate phosphatase (n-C14:1)
   H2O + Phosphatidylglycerophosphate (ditetradec-7-enoyl, n-C14:1) → Phosphatidylglycerol (ditetradec-7-enoyl, n-C14:1) + Phosphate  (cytosol)

17. Diacylglycerol kinase (n-C12:0)
   1,2-Diacyl-sn-glycerol (didodecanoyl, n-C12:0) + ATP → ADP + H+ + 1,2-didodecanoyl-sn-glycerol 3-phosphate  (cytosol)
   Genes: YP_001088952.1

18. CDP-diacylglycerol synthetase (n-C12:0), EC 2.7.7.41
   CTP + H+ + 1,2-didodecanoyl-sn-glycerol 3-phosphate → CDP-1,2-didodecanoylglycerol + Diphosphate  (cytosol)
   Genes: YP_001090183.1

19. Phosphatidylglycerol synthase (n-C12:0), EC 2.7.8.5
   CDP-1,2-didodecanoylglycerol + Glycerol 3-phosphate → CMP + H+ + Phosphatidylglycerophosphate (didodecanoyl, n-C12:0)  (cytosol)
   Genes: YP_001087823.1

20. Diacylglycerol kinase (n-C14:0)
   1,2-Diacyl-sn-glycerol (ditetradecanoyl, n-C14:0) + ATP → ADP + H+ + 1,2-ditetradecanoyl-sn-glycerol 3-phosphate  (cytosol)
   Genes: YP_001088952.1

21. CDP-diacylglycerol synthetase (n-C14:0), EC 2.7.7.41
   CTP + H+ + 1,2-ditetradecanoyl-sn-glycerol 3-phosphate → CDP-1,2-ditetradecanoylglycerol + Diphosphate  (cytosol)
   Genes: YP_001090183.1

22. Phosphatidylglycerol synthase (n-C14:0)
   CDP-1,2-ditetradecanoylglycerol + Glycerol 3-phosphate → CMP + H+ + Phosphatidylglycerophosphate (ditetradecanoyl, n-C14:0)  (cytosol)
   Genes: YP_001087823.1

23. Diacylglycerol kinase (n-C16:0), EC 2.7.1.107
   1,2-Diacyl-sn-glycerol (dihexadecanoyl, n-C16:0) + ATP → ADP + H+ + 1,2-dihexadecanoyl-sn-glycerol 3-phosphate  (cytosol)
   Genes: YP_001088952.1

24. CDP-diacylglycerol synthetase (n-C16:0), EC 2.7.7.41
   CTP + H+ + 1,2-dihexadecanoyl-sn-glycerol 3-phosphate → CDP-1,2-dihexadecanoylglycerol + Diphosphate  (cytosol)
   Genes: YP_001090183.1

25. Phosphatidylglycerol synthase (n-C16:0), EC 2.7.8.5
   CDP-1,2-dihexadecanoylglycerol + Glycerol 3-phosphate → CMP + H+ + Phosphatidylglycerophosphate (dihexadecanoyl, n-C16:0)  (cytosol)
   Genes: YP_001087823.1

26. Phosphatidylserine syntase (n-C16:0), EC 2.7.8.8
   CDP-1,2-dihexadecanoylglycerol + L-Serine → CMP + H+ + Phosphatidylserine (dihexadecanoyl, n-C16:0)  (cytosol)

27. Phosphatidylserine decarboxylase (n-C16:0), EC 4.1.1.65
   H+ + Phosphatidylserine (dihexadecanoyl, n-C16:0) → CO2 + Phosphatidylethanolamine (dihexadecanoyl, n-C16:0)  (cytosol)

28. Diacylglycerol kinase (n-C16:1)
   1,2-Diacyl-sn-glycerol (dihexadec-9-enoyl, n-C16:1) + ATP → ADP + H+ + 1,2-dihexadec-9-enoyl-sn-glycerol 3-phosphate  (cytosol)
   Genes: YP_001088952.1

29. CDP-diacylglycerol synthetase (n-C16:1), EC 2.7.7.41
   CTP + H+ + 1,2-dihexadec-9-enoyl-sn-glycerol 3-phosphate → CDP-1,2-dihexadec-9-enoylglycerol + Diphosphate  (cytosol)
   Genes: YP_001090183.1

30. Phosphatidylglycerol synthase (n-C16:1), EC 2.7.8.5
   CDP-1,2-dihexadec-9-enoylglycerol + Glycerol 3-phosphate → CMP + H+ + Phosphatidylglycerophosphate (dihexadec-9-enoyl, n-C16:1)  (cytosol)
   Genes: YP_001087823.1

31. Phosphatidylglycerol phosphate phosphatase (n-C16:1), EC 3.1.3.27
   H2O + Phosphatidylglycerophosphate (dihexadec-9-enoyl, n-C16:1) → Phosphatidylglycerol (dihexadec-9-enoyl, n-C16:1) + Phosphate  (cytosol)

32. Diacylglycerol kinase (n-C18:0)
   1,2-Diacyl-sn-glycerol (dioctadecanoyl, n-C18:0) + ATP → ADP + H+ + 1,2-dioctadecanoyl-sn-glycerol 3-phosphate  (cytosol)
   Genes: YP_001088952.1

33. CDP-diacylglycerol synthetase (n-C18:0), EC 2.7.7.41
   CTP + H+ + 1,2-dioctadecanoyl-sn-glycerol 3-phosphate → CDP-1,2-dioctadecanoylglycerol + Diphosphate  (cytosol)
   Genes: YP_001090183.1

34. Phosphatidylglycerol synthase (n-C18:0), EC 2.7.8.5
   CDP-1,2-dioctadecanoylglycerol + Glycerol 3-phosphate → CMP + H+ + Phosphatidylglycerophosphate (dioctadecanoyl, n-C18:0)  (cytosol)
   Genes: YP_001087823.1

35. Diacylglycerol kinase (n-C18:1)
   1,2-Diacyl-sn-glycerol (dioctadec-11-enoyl, n-C18:1) + ATP → ADP + H+ + 1,2-dioctadec-11-enoyl-sn-glycerol 3-phosphate  (cytosol)
   Genes: YP_001088952.1

36. CDP-diacylglycerol synthetase (n-C18:1), EC 2.7.7.41
   CTP + H+ + 1,2-dioctadec-11-enoyl-sn-glycerol 3-phosphate → CDP-1,2-dioctadec-11-enoylglycerol + Diphosphate  (cytosol)
   Genes: YP_001090183.1

37. Phosphatidylglycerol synthase (n-C18:1), EC 2.7.8.5
   CDP-1,2-dioctadec-11-enoylglycerol + Glycerol 3-phosphate → CMP + H+ + Phosphatidylglycerophosphate (dioctadec-11-enoyl, n-C18:1)  (cytosol)
   Genes: YP_001087823.1

38. Glycerophosphodiester phosphodiesterase (Glycerophosphoglycerol), EC 3.1.4.46
   Glycerophosphoglycerol + H2O → Glycerol + Glycerol 3-phosphate + H+  (cytosol)
   Genes: YP_001087901.1 or YP_001088168.1

39. Glycerol-3-phosphate acyltransferase (C12:0), EC 2.3.1.15
   Dodecanoyl-ACP (n-C12:0ACP) + Glycerol 3-phosphate → 1-dodecanoyl-sn-glycerol 3-phosphate + Acyl carrier protein  (cytosol)
   Genes: YP_001087671.1

40. 1-tetradecanoyl-sn-glycerol 3-phosphate O-acyltransferase (n-C12:0), EC 2.3.1.51
   1-dodecanoyl-sn-glycerol 3-phosphate + Dodecanoyl-ACP (n-C12:0ACP) → Acyl carrier protein + 1,2-didodecanoyl-sn-glycerol 3-phosphate  (cytosol)
   Genes: YP_001088226.1

41. Glycerol-3-phosphate acyltransferase (C14:0), EC 2.3.1.15
   Glycerol 3-phosphate + Myristoyl-ACP (n-C14:0ACP) → 1-tetradecanoyl-sn-glycerol 3-phosphate + Acyl carrier protein  (cytosol)
   Genes: YP_001087671.1

42. 1-tetradecanoyl-sn-glycerol 3-phosphate O-acyltransferase (n-C14:0), EC 2.3.1.51
   1-tetradecanoyl-sn-glycerol 3-phosphate + Myristoyl-ACP (n-C14:0ACP) → Acyl carrier protein + 1,2-ditetradecanoyl-sn-glycerol 3-phosphate  (cytosol)
   Genes: YP_001088226.1

43. Glycerol-3-phosphate acyltransferase (C16:0), EC 2.3.1.15
   Glycerol 3-phosphate + Palmitoyl-ACP (n-C16:0ACP) → 1-hexadecanoyl-sn-glycerol 3-phosphate + Acyl carrier protein  (cytosol)
   Genes: YP_001087671.1

44. 1-hexadecanoyl-sn-glycerol 3-phosphate O-acyltransferase (n-C16:0), EC 2.3.1.51
   1-hexadecanoyl-sn-glycerol 3-phosphate + Palmitoyl-ACP (n-C16:0ACP) → Acyl carrier protein + 1,2-dihexadecanoyl-sn-glycerol 3-phosphate  (cytosol)
   Genes: YP_001088226.1 or YP_001088322.1

45. Glycerol-3-phosphate acyltransferase (C16:1), EC 2.3.1.15
   Glycerol 3-phosphate + Cis-hexadec-9-enoyl-[acyl-carrier protein] (n-C16:1) → 1-hexadec-9-enoyl-sn-glycerol 3-phosphate + Acyl carrier protein  (cytosol)
   Genes: YP_001087671.1

46. 1-hexadec-7-enoyl-sn-glycerol 3-phosphate O-acyltransferase (n-C16:1), EC 2.3.1.51
   1-hexadec-9-enoyl-sn-glycerol 3-phosphate + Cis-hexadec-9-enoyl-[acyl-carrier protein] (n-C16:1) → Acyl carrier protein + 1,2-dihexadec-9-enoyl-sn-glycerol 3-phosphate  (cytosol)
   Genes: YP_001088226.1 or YP_001088322.1

47. Glycerol-3-phosphate acyltransferase (C18:0), EC 2.3.1.15
   Glycerol 3-phosphate + Octadecanoyl-ACP (n-C18:0ACP) → 1-octadecanoyl-sn-glycerol 3-phosphate + Acyl carrier protein  (cytosol)
   Genes: YP_001087671.1

48. 1-octadecanoyl-sn-glycerol 3-phosphate O-acyltransferase (n-C18:0), EC 2.3.1.51
   1-octadecanoyl-sn-glycerol 3-phosphate + Octadecanoyl-ACP (n-C18:0ACP) → Acyl carrier protein + 1,2-dioctadecanoyl-sn-glycerol 3-phosphate  (cytosol)
   Genes: YP_001088226.1 or YP_001088322.1

49. Glycerol-3-phosphate acyltransferase (C18:1), EC 2.3.1.15
   Glycerol 3-phosphate + Cis-octadec-11-enoyl-[acyl-carrier protein] (n-C18:1) → 1-octadec-11-enoyl-sn-glycerol 3-phosphate + Acyl carrier protein  (cytosol)
   Genes: YP_001087671.1

50. 1-octadec-7-enoyl-sn-glycerol 3-phosphate O-acyltransferase (n-C18:1), EC 2.3.1.51
   1-octadec-11-enoyl-sn-glycerol 3-phosphate + Cis-octadec-11-enoyl-[acyl-carrier protein] (n-C18:1) → Acyl carrier protein + 1,2-dioctadec-11-enoyl-sn-glycerol 3-phosphate  (cytosol)
   Genes: YP_001088226.1 or YP_001088322.1

51. Glycerol-3-phosphate dehydrogenase (NAD), EC 1.1.1.94
   Glycerol 3-phosphate + NAD+ ⇌ Dihydroxyacetone phosphate + H+ + NADH  (cytosol)
   Genes: YP_001089141.1

52. Lysophospholipase L2 (2-acylglycerophosphoethanolamine, n-C16:0), EC 3.1.1.5
   2-Acyl-sn-glycero-3-phosphoethanolamine (n-C16:0) + H2O → Sn-Glycero-3-phosphoethanolamine + H+ + Hexadecanoate (n-C16:0)  (cytosol)
   Genes: YP_009109552.1

53. Glycerophosphodiester phosphodiesterase (Glycerophosphoethanolamine), EC 3.1.4.46
   Sn-Glycero-3-phosphoethanolamine + H2O → Ethanolamine + Glycerol 3-phosphate + H+  (cytosol)
   Genes: YP_001087901.1 or YP_001088168.1

54. 2-acyl-glycerophospho-glycerol acyltransferase (n-C16:0)
   2-Acyl-sn-glycero-3-phosphoglycerol (n-C16:0) + ATP + Hexadecanoate (n-C16:0) → AMP + Phosphatidylglycerol (dihexadecanoyl, n-C16:0) + Diphosphate  (cytosol)

55. Phosphatidate phosphatase (periplasmic, n-C12:0)
   H2O + 1,2-didodecanoyl-sn-glycerol 3-phosphate → 1,2-Diacyl-sn-glycerol (didodecanoyl, n-C12:0) + Phosphate  (periplasm)

56. Phosphatidate phosphatase (periplasmic, n-C14:0)
   H2O + 1,2-ditetradecanoyl-sn-glycerol 3-phosphate → 1,2-Diacyl-sn-glycerol (ditetradecanoyl, n-C14:0) + Phosphate  (periplasm)

57. Phosphatidate phosphatase (periplasmic, n-C16:0), EC 3.1.3.4
   H2O + 1,2-dihexadecanoyl-sn-glycerol 3-phosphate → 1,2-Diacyl-sn-glycerol (dihexadecanoyl, n-C16:0) + Phosphate  (periplasm)

58. Phosphatidate phosphatase (periplasmic, n-C18:0)
   H2O + 1,2-dioctadecanoyl-sn-glycerol 3-phosphate → 1,2-Diacyl-sn-glycerol (dioctadecanoyl, n-C18:0) + Phosphate  (periplasm)

59. Phosphatidate phosphatase (periplasmic, n-C18:1)
   H2O + 1,2-dioctadec-11-enoyl-sn-glycerol 3-phosphate → 1,2-Diacyl-sn-glycerol (dioctadec-11-enoyl, n-C18:1) + Phosphate  (periplasm)

60. Phosphatidylglycerol phosphate phosphatase (periplasm, n-C14:0), EC 3.1.3.27
   H2O + Phosphatidylglycerophosphate (didodecanoyl, n-C12:0) → Phosphatidylglycerol (didodecanoyl, n-C12:0) + Phosphate  (periplasm)

61. Phospholipase A1 (phosphatidylglycerol, n-C12:0) (periplasm)
   H2O + Phosphatidylglycerol (didodecanoyl, n-C12:0) → 2-Acyl-sn-glycero-3-phosphoglycerol (n-C12:0) + Dodecanoate (n-C12:0) + H+  (periplasm)

62. Phospholipase A2 (phosphatidylglycerol, n-C12:0) (periplasm)
   H2O + Phosphatidylglycerol (didodecanoyl, n-C12:0) → 1-Acyl-sn-glycero-3-phosphoglycerol (n-C12:0) + Dodecanoate (n-C12:0) + H+  (periplasm)

63. Lysophospholipase L1 (2-acylglycerophosphoglycerol, n-C12:0) (periplasm)
   1-Acyl-sn-glycero-3-phosphoglycerol (n-C12:0) + H2O → Dodecanoate (n-C12:0) + Glycerophosphoglycerol + H+  (periplasm)
   Genes: YP_001088076.1

64. Phosphatidylglycerol phosphate phosphatase (periplasm, n-C14:0)
   H2O + Phosphatidylglycerophosphate (ditetradecanoyl, n-C14:0) → Phosphatidylglycerol (ditetradecanoyl, n-C14:0) + Phosphate  (periplasm)

65. Phospholipase A1 (phosphatidylglycerol, n-C14:0) (periplasm)
   H2O + Phosphatidylglycerol (ditetradecanoyl, n-C14:0) → 2-Acyl-sn-glycero-3-phosphoglycerol (n-C14:0) + H+ + Tetradecanoate (n-C14:0)  (periplasm)

66. Phospholipase A2 (phosphatidylglycerol, n-C14:0) (periplasm)
   H2O + Phosphatidylglycerol (ditetradecanoyl, n-C14:0) → 1-Acyl-sn-glycero-3-phosphoglycerol (n-C14:0) + H+ + Tetradecanoate (n-C14:0)  (periplasm)

67. Lysophospholipase L1 (2-acylglycerophosphoglycerol, n-C14:0) (periplasm)
   1-Acyl-sn-glycero-3-phosphoglycerol (n-C14:0) + H2O → Glycerophosphoglycerol + H+ + Tetradecanoate (n-C14:0)  (periplasm)
   Genes: YP_001088076.1

68. Phosphatidylglycerol phosphate phosphatase (periplasm, n-C16:0), EC 3.1.3.27
   H2O + Phosphatidylglycerophosphate (dihexadecanoyl, n-C16:0) → Phosphatidylglycerol (dihexadecanoyl, n-C16:0) + Phosphate  (periplasm)

69. Phospholipase A1 (phosphatidylglycerol, n-C16:0) (periplasm)
   H2O + Phosphatidylglycerol (dihexadecanoyl, n-C16:0) → 2-Acyl-sn-glycero-3-phosphoglycerol (n-C16:0) + H+ + Hexadecanoate (n-C16:0)  (periplasm)

70. Phospholipase A2 (phosphatidylglycerol, n-C16:0) (periplasm)
   H2O + Phosphatidylglycerol (dihexadecanoyl, n-C16:0) → 1-Acyl-sn-glycero-3-phosphoglycerol (n-C16:0) + H+ + Hexadecanoate (n-C16:0)  (periplasm)

71. Lysophospholipase L1 (2-acylglycerophosphoglycerol, n-C16:0) (periplasm)
   1-Acyl-sn-glycero-3-phosphoglycerol (n-C16:0) + H2O → Glycerophosphoglycerol + H+ + Hexadecanoate (n-C16:0)  (periplasm)
   Genes: YP_001088076.1

72. Phosphatidylglycerol phosphate phosphatase (periplasm, n-C16:1), EC 3.1.3.27
   H2O + Phosphatidylglycerophosphate (dihexadec-9-enoyl, n-C16:1) → Phosphatidylglycerol (dihexadec-9-enoyl, n-C16:1) + Phosphate  (periplasm)

73. Cardiolipin synthase (periplasmic, n-C16:1)
   2 Phosphatidylglycerol (dihexadec-9-enoyl, n-C16:1) ⇌ Cardiolipin (tetrahexadec-9-enoyl, n-C16:1) + Glycerol  (periplasm)

74. Cardiolipin hydrolase (periplasm, n-C16:1)
   Cardiolipin (tetrahexadec-9-enoyl, n-C16:1) + H2O → H+ + 1,2-dihexadec-9-enoyl-sn-glycerol 3-phosphate + Phosphatidylglycerol (dihexadec-9-enoyl, n-C16:1)  (periplasm)

75. Phosphatidate phosphatase (periplasmic, n-C16:1)
   H2O + 1,2-dihexadec-9-enoyl-sn-glycerol 3-phosphate → 1,2-Diacyl-sn-glycerol (dihexadec-9-enoyl, n-C16:1) + Phosphate  (periplasm)

76. Phospholipase A2 (phosphatidylglycerol, n-C16:1) (periplasm)
   H2O + Phosphatidylglycerol (dihexadec-9-enoyl, n-C16:1) → 1-Acyl-sn-glycero-3-phosphoglycerol (n-C16:1) + H+ + Hexadecenoate (n-C16:1)  (periplasm)

77. Lysophospholipase L1 (2-acylglycerophosphoglycerol, n-C16:1) (periplasm)
   1-Acyl-sn-glycero-3-phosphoglycerol (n-C16:1) + H2O → Glycerophosphoglycerol + H+ + Hexadecenoate (n-C16:1)  (periplasm)
   Genes: YP_001088076.1

78. Phosphatidylglycerol phosphate phosphatase (periplasm, n-C18:0), EC 3.1.3.27
   H2O + Phosphatidylglycerophosphate (dioctadecanoyl, n-C18:0) → Phosphatidylglycerol (dioctadecanoyl, n-C18:0) + Phosphate  (periplasm)

79. Phospholipase A1 (phosphatidylglycerol, n-C18:0) (periplasm)
   H2O + Phosphatidylglycerol (dioctadecanoyl, n-C18:0) → 2-Acyl-sn-glycero-3-phosphoglycerol (n-C18:0) + H+ + Octadecanoate (n-C18:0)  (periplasm)

80. Phospholipase A2 (phosphatidylglycerol, n-C18:0) (periplasm)
   H2O + Phosphatidylglycerol (dioctadecanoyl, n-C18:0) → 1-Acyl-sn-glycero-3-phosphoglycerol (n-C18:0) + H+ + Octadecanoate (n-C18:0)  (periplasm)

81. Lysophospholipase L1 (2-acylglycerophosphoglycerol, n-C18:0) (periplasm)
   1-Acyl-sn-glycero-3-phosphoglycerol (n-C18:0) + H2O → Glycerophosphoglycerol + H+ + Octadecanoate (n-C18:0)  (periplasm)
   Genes: YP_001088076.1

82. Phosphatidylglycerol phosphate phosphatase (periplasm, n-C18:1), EC 3.1.3.27
   H2O + Phosphatidylglycerophosphate (dioctadec-11-enoyl, n-C18:1) → Phosphatidylglycerol (dioctadec-11-enoyl, n-C18:1) + Phosphate  (periplasm)

83. Phospholipase A1 (phosphatidylglycerol, n-C18:1) (periplasm)
   H2O + Phosphatidylglycerol (dioctadec-11-enoyl, n-C18:1) → 2-Acyl-sn-glycero-3-phosphoglycerol (n-C18:1) + H+ + Octadecenoate (n-C18:1)  (periplasm)

84. Phospholipase A2 (phosphatidylglycerol, n-C18:1) (periplasm)
   H2O + Phosphatidylglycerol (dioctadec-11-enoyl, n-C18:1) → 1-Acyl-sn-glycero-3-phosphoglycerol (n-C18:1) + H+ + Octadecenoate (n-C18:1)  (periplasm)

85. Lysophospholipase L1 (2-acylglycerophosphoglycerol, n-C18:1) (periplasm)
   1-Acyl-sn-glycero-3-phosphoglycerol (n-C18:1) + H2O → Glycerophosphoglycerol + H+ + Octadecenoate (n-C18:1)  (periplasm)
   Genes: YP_001088076.1

86. Phospholipase A1 (phosphatidylethanolamine, n-C12:0) (periplasm)
   H2O + Phosphatidylethanolamine (didodecanoyl, n-C12:0) → 2-Acyl-sn-glycero-3-phosphoethanolamine (n-C12:0) + Dodecanoate (n-C12:0) + H+  (periplasm)

87. Phospholipase A1 (phosphatidylethanolamine, n-C14:0) (periplasm)
   H2O + Phosphatidylethanolamine (ditetradecanoyl, n-C14:0) → 2-Acyl-sn-glycero-3-phosphoethanolamine (n-C14:0) + H+ + Tetradecanoate (n-C14:0)  (periplasm)

88. Phospholipase A1 (phosphatidylethanolamine, n-C14:1) (periplasm)
   H2O + Phosphatidylethanolamine (ditetradec-7-enoyl, n-C14:1) → 2-Acyl-sn-glycero-3-phosphoethanolamine (n-C14:1) + H+ + Tetradecenoate (n-C14:1)  (periplasm)

89. Phospholipase A1 (phosphatidylethanolamine, n-C16:0) (periplasm), EC 3.1.1.32
   H2O + Phosphatidylethanolamine (dihexadecanoyl, n-C16:0) → 2-Acyl-sn-glycero-3-phosphoethanolamine (n-C16:0) + H+ + Hexadecanoate (n-C16:0)  (periplasm)

90. Phospholipase A1 (phosphatidylethanolamine, n-C16:1) (periplasm)
   H2O + Phosphatidylethanolamine (dihexadec-9enoyl, n-C16:1) → 2-Acyl-sn-glycero-3-phosphoethanolamine (n-C16:1) + H+ + Hexadecenoate (n-C16:1)  (periplasm)

91. Phospholipase A1 (phosphatidylethanolamine, n-C18:0) (periplasm), EC 3.1.1.32
   H2O + Phosphatidylethanolamine (dioctadecanoyl, n-C18:0) → 2-Acyl-sn-glycero-3-phosphoethanolamine (n-C18:0) + H+ + Octadecanoate (n-C18:0)  (periplasm)

92. Phospholipase A1 (phosphatidylethanolamine, n-C18:1) (periplasm)
   H2O + Phosphatidylethanolamine (dioctadec-11-enoyl, n-C18:1) → 2-Acyl-sn-glycero-3-phosphoethanolamine (n-C18:1) + H+ + Octadecenoate (n-C18:1)  (periplasm)

93. Phospholipase A2 (phosphatidylglycerol, n-C14:1) (periplasm)
   H2O + Phosphatidylglycerol (ditetradec-7-enoyl, n-C14:1) → 1-Acyl-sn-glycero-3-phosphoglycerol (n-C14:1) + H+ + Tetradecenoate (n-C14:1)  (periplasm)

94. Lysophospholipase L1 (2-acylglycerophosphoglycerol, n-C14:1) (periplasm)
   1-Acyl-sn-glycero-3-phosphoglycerol (n-C14:1) + H2O → Glycerophosphoglycerol + H+ + Tetradecenoate (n-C14:1)  (periplasm)
   Genes: YP_001088076.1

Genes: YP_001088226.1, YP_001088322.1, YP_001089142.1, YP_001088952.1, YP_001090183.1, YP_001087671.1, YP_001089141.1, YP_001087901.1, YP_001088168.1, YP_001088076.1, YP_009109552.1, YP_001087823.1

Subsystem: Glycerophospholipid metabolism